Pentose phosphate pathway - Gardnerella vaginalis ATCC 14019
KEGG pathway gvg00030
Organism: Gardnerella vaginalis ATCC 14019 (Prokaryotes > Bacteria > Actinomycetota > Gardnerella)
Projected from a reference pathway through KEGG orthologs, so not all of it need apply to this organism.
Class: Metabolism > Carbohydrate metabolism

## Pentose phosphate pathway (Pentose phosphate cycle) (module M00004, complete in this genome)
1) beta-D-Glucose 6-phosphate => D-Glucono-1,5-lactone 6-phosphate. beta-D-Glucose 6-phosphate + NADP+ <=> D-Glucono-1,5-lactone 6-phosphate + NADPH + H+ (R02736, EC 1.1.1.363, 1.1.1.49). Catalysed by glucose-6-phosphate 1-dehydrogenase: zwf (HMPREF0421_21326). Alternatively: beta-D-Glucose 6-phosphate + NAD+ <=> D-Glucono-1,5-lactone 6-phosphate + NADH + H+ (R10907, EC 1.1.1.363). Catalysed by glucose-6-phosphate 1-dehydrogenase: zwf.
2) D-Glucono-1,5-lactone 6-phosphate => 6-Phospho-D-gluconate. D-Glucono-1,5-lactone 6-phosphate + H2O <=> 6-Phospho-D-gluconate (R02035, EC 3.1.1.31). Catalysed by 6-phosphogluconolactonase: pgl (HMPREF0421_21328).
3) 6-Phospho-D-gluconate => D-Ribulose 5-phosphate. 6-Phospho-D-gluconate + NADP+ <=> D-Ribulose 5-phosphate + CO2 + NADPH + H+ (R01528, EC 1.1.1.44). Catalysed by 6-phosphogluconate dehydrogenase: gnd (HMPREF0421_21329), gnd (HMPREF0421_20299). Alternatively: 6-Phospho-D-gluconate + NAD+ <=> D-Ribulose 5-phosphate + CO2 + NADH + H+ (R10221, EC 1.1.1.343). Catalysed by 6-phosphogluconate dehydrogenase: gnd.
4) D-Ribulose 5-phosphate <=> D-Xylulose 5-phosphate (R01529, EC 5.1.3.1). Catalysed by ribulose-phosphate 3-epimerase: rpe (HMPREF0421_20813).
5) From the product of step 3: D-Ribulose 5-phosphate <=> D-Ribose 5-phosphate. D-Ribose 5-phosphate <=> D-Ribulose 5-phosphate (R01056, EC 5.3.1.6). Catalysed by ribose 5-phosphate isomerase A: rpiA (HMPREF0421_20386).
6) D-Ribose 5-phosphate + D-Xylulose 5-phosphate <=> Sedoheptulose 7-phosphate + D-Glyceraldehyde 3-phosphate. Sedoheptulose 7-phosphate + D-Glyceraldehyde 3-phosphate <=> D-Ribose 5-phosphate + D-Xylulose 5-phosphate (R01641, EC 2.2.1.1). Catalysed by transketolase: tkt (HMPREF0421_20791).
7) Sedoheptulose 7-phosphate + D-Glyceraldehyde 3-phosphate <=> D-Erythrose 4-phosphate + D-Fructose 6-phosphate (R08575, EC 2.2.1.2). Catalysed by transaldolase: tal (HMPREF0421_20790).
8) D-Erythrose 4-phosphate + D-Xylulose 5-phosphate <=> D-Fructose 6-phosphate + D-Glyceraldehyde 3-phosphate. D-Fructose 6-phosphate + D-Glyceraldehyde 3-phosphate <=> D-Erythrose 4-phosphate + D-Xylulose 5-phosphate (R01067, EC 2.2.1.1). Catalysed by transketolase: tkt.
9) D-Fructose 6-phosphate <=> alpha-D-Glucose 6-phosphate. alpha-D-Glucose 6-phosphate <=> D-Fructose 6-phosphate (R13199, EC 5.3.1.9). Catalysed by glucose-6-phosphate isomerase: pgi (HMPREF0421_21223).
10) alpha-D-Glucose 6-phosphate <=> beta-D-Glucose 6-phosphate (R02739, EC 5.3.1.9). Catalysed by glucose-6-phosphate isomerase: pgi.

## Further reactions
D-arabino-Hex-3-ulose 6-phosphate <=> D-Fructose 6-phosphate (R05339, EC 5.3.1.27). Catalysed by 6-phospho-3-hexuloisomerase: HMPREF0421_21239.
D-Fructose 1,6-bisphosphate <=> D-Glyceraldehyde 3-phosphate. D-Fructose 1,6-bisphosphate <=> Glycerone phosphate + D-Glyceraldehyde 3-phosphate (R01068, EC 4.1.2.13). Catalysed by fructose-bisphosphate aldolase, class II: fbaA (HMPREF0421_20056).
D-Ribose 5-phosphate <=> 5-Phospho-alpha-D-ribose 1-diphosphate. ATP + D-Ribose 5-phosphate <=> AMP + 5-Phospho-alpha-D-ribose 1-diphosphate (R01049, EC 2.7.6.1). Catalysed by ribose-phosphate pyrophosphokinase: prs (HMPREF0421_20861), prs (HMPREF0421_21160).
D-Xylulose 5-phosphate => D-Glyceraldehyde 3-phosphate. D-Xylulose 5-phosphate + Orthophosphate <=> Acetyl phosphate + D-Glyceraldehyde 3-phosphate + H2O (R01621, EC 4.1.2.9). Catalysed by xylulose-5-phosphate/fructose-6-phosphate phosphoketolase: xfp (HMPREF0421_20576).
alpha-D-Glucose 6-phosphate <=> beta-D-Fructose 6-phosphate (R02740, EC 5.3.1.9). Catalysed by glucose-6-phosphate isomerase: pgi.
D-Gluconic acid => 6-Phospho-D-gluconate. ATP + D-Gluconic acid <=> ADP + 6-Phospho-D-gluconate (R01737, EC 2.7.1.12). Catalysed by gluconokinase: aroK (HMPREF0421_20297).
D-Ribose <=> D-Ribose 5-phosphate. ATP + D-Ribose <=> ADP + D-Ribose 5-phosphate (R01051, EC 2.7.1.15). Catalysed by ribokinase: HMPREF0421_20202, HMPREF0421_21161.
alpha-D-Ribose 1-phosphate <=> D-Ribose 5-phosphate (R01057, EC 5.4.2.2). Catalysed by phosphoglucomutase: pgm (HMPREF0421_20388).
Deoxyribose <=> 2-Deoxy-D-ribose 5-phosphate. 2-Deoxy-D-ribose 5-phosphate + ADP <=> Deoxyribose + ATP (R02750, EC 2.7.1.15). Catalysed by ribokinase: HMPREF0421_20202, HMPREF0421_21161.

## Modules complete in this genome
Pentose phosphate pathway (Pentose phosphate cycle) (M00004)
PRPP biosynthesis, ribose-5P => PRPP (M00005)
Pentose phosphate pathway, oxidative phase, glucose-6P => ribulose-5P (M00006)
Pentose phosphate pathway, non-oxidative phase, fructose-6P => ribose-5P (M00007)
